A KEGG organism pathway
Organism: Plectropomus leopardus (leopard coralgrouper) (Eukaryotes > Animals > Fishes > other Teleostei) (part 4 of 12)
Derived from the reference map by orthology, which does not show that the pathway is active here.

Reaction sequence 46:
2. 1-Acyl-sn-glycerol 3-phosphate <=> Phosphatidate. Phosphatidate + CoA <=> 1-Acyl-sn-glycerol 3-phosphate + Acyl-CoA (R02241, EC 2.3.1.51). Catalysed by lysophosphatidate acyltransferase: agpat2 (121960237); lysocardiolipin and lysophospholipid acyltransferase: lclat1 (121953914); lysophospholipid acyltransferase 1/2: mboat1 (121945822), mboat2a (121953818), mboat2b (121955260); lysophosphatidic acid acyltransferase / lysophosphatidylinositol acyltransferase: agpat3 (121948868), agpat4 (121954970); lysophosphatidiate acyltransferase: agpat5 (121954311).
3. Phosphatidate <=> 1,2-Diacyl-sn-glycerol. Phosphatidate + H2O <=> 1,2-Diacyl-sn-glycerol + Orthophosphate (R02239, EC 3.1.3.4). Catalysed by phospholipid phosphatase: plpp2b (121938127), plpp3 (121940033), 121951529, plpp2a (121953516), ppap2d (121956235), plpp1a (121959478); phosphatidate phosphatase LPIN: lpin2 (121951413), 121954142, 121955351, lpin1a (121958768), 121960484.
4. 1,2-Diacyl-sn-glycerol <=> Triacylglycerol. Triacylglycerol + CoA <=> 1,2-Diacyl-sn-glycerol + Acyl-CoA (R02251, EC 2.3.1.20). Catalysed by diacylglycerol O-acyltransferase 2: dgat2 (121952909), mogat3b (121953073).

Reaction sequence 47:
1. D-Fructose 6-phosphate <=> D-Glucosamine 6-phosphate. L-Glutamine + D-Fructose 6-phosphate <=> L-Glutamate + D-Glucosamine 6-phosphate (R00768, EC 2.6.1.16). Catalysed by glutamine---fructose-6-phosphate transaminase (isomerizing): 121944283, gfpt2 (121948163).
2. D-Glucosamine 6-phosphate <=> N-Acetyl-D-glucosamine 6-phosphate. Acetyl-CoA + D-Glucosamine 6-phosphate <=> CoA + N-Acetyl-D-glucosamine 6-phosphate (R02058, EC 2.3.1.4). Catalysed by glucosamine-phosphate N-acetyltransferase: gnpnat1 (121959950).
3. N-Acetyl-D-glucosamine 6-phosphate <=> N-Acetyl-alpha-D-glucosamine 1-phosphate (R08193, EC 5.4.2.3). Catalysed by phosphoacetylglucosamine mutase: pgm3 (121955758).
4. N-Acetyl-alpha-D-glucosamine 1-phosphate <=> UDP-N-acetyl-alpha-D-glucosamine. UTP + N-Acetyl-alpha-D-glucosamine 1-phosphate <=> Diphosphate + UDP-N-acetyl-alpha-D-glucosamine (R00416, EC 2.7.7.23). Catalysed by UDP-N-acetylglucosamine/UDP-N-acetylgalactosamine diphosphorylase: uap1 (121941142), uap1l1 (121959751).

Reaction sequence 48:
1. L-Ornithine <=> L-Glutamate 5-semialdehyde. L-Ornithine + 2-Oxoglutarate <=> L-Glutamate 5-semialdehyde + L-Glutamate (R00667, EC 2.6.1.13). Catalysed by ornithine--oxo-acid transaminase: oat (121958857).
2. L-Glutamate 5-semialdehyde <=> (S)-1-Pyrroline-5-carboxylate. L-Glutamate 5-semialdehyde <=> (S)-1-Pyrroline-5-carboxylate + H2O (R03314). Non-enzymatic.
3. (S)-1-Pyrroline-5-carboxylate <=> L-Proline. L-Proline + NAD+ <=> (S)-1-Pyrroline-5-carboxylate + NADH + H+ (R01248, EC 1.5.1.2). Catalysed by pyrroline-5-carboxylate reductase: pycr3 (121941406), pycr1b (121942493), pycr1a (121956664). Alternatively: L-Proline + NADP+ <=> (S)-1-Pyrroline-5-carboxylate + NADPH + H+ (R01251, EC 1.5.1.2). Catalysed by pyrroline-5-carboxylate reductase: pycr3, pycr1b, pycr1a.
4. L-Proline <=> (S)-1-Pyrroline-5-carboxylate. L-Proline + Quinone <=> (S)-1-Pyrroline-5-carboxylate + Hydroquinone (R01253, EC 1.5.5.2). Catalysed by proline dehydrogenase: prodhb (121944918), prodha (121959971).

Reaction sequence 49 (genes listed for only part of it):
1. Pregnenolone <=> 17alpha-Hydroxypregnenolone. Reaction R03783. No gene is listed for this step.
2. 17alpha-Hydroxypregnenolone <=> Dehydroepiandrosterone. Reaction R08517. No gene is listed for this step.
3. Dehydroepiandrosterone <=> Androstenedione. Dehydroepiandrosterone + NAD+ <=> Androstenedione + NADH + H+ (R01837, EC 1.1.1.145, 5.3.3.1). Catalysed by 3beta-hydroxy-Delta5-steroid dehydrogenase / steroid Delta-isomerase: hsd3b1, 121963657.
4. Androstenedione <=> Testosterone. Testosterone + NAD+ <=> Androstenedione + NADH + H+ (R01836, EC 1.1.1.239). Catalysed by 17beta-estradiol 17-dehydrogenase / 3alpha(17beta)-hydroxysteroid dehydrogenase (NAD+) / 3-oxoacyl-[acyl-carrier protein] reductase alpha subunit: hsd17b8 (121958033). Alternatively: Testosterone + NADP+ <=> Androstenedione + NADPH + H+ (R01838, EC 1.1.1.64). Catalysed by testosterone 17beta-dehydrogenase (NADP+): hsd17b3 (121944565).
5. Testosterone <=> Dihydrotestosterone. Dihydrotestosterone + NADP+ <=> Testosterone + NADPH + H+ (R02497, EC 1.3.1.22). Catalysed by 3-oxo-5-alpha-steroid 4-dehydrogenase 1: srd5a1 (121957754); 3-oxo-5-alpha-steroid 4-dehydrogenase 2: 121939878; 3-oxo-5-alpha-steroid 4-dehydrogenase 3 / polyprenol reductase: srd5a3 (121941200), 121966138.

Reaction sequence 50 (genes listed for only part of it):
1. Progesterone <=> 17alpha-Hydroxyprogesterone. Reaction R02211. No gene is listed for this step.
2. 17alpha-Hydroxyprogesterone <=> 11-Deoxycortisol. 17alpha-Hydroxyprogesterone + [Reduced NADPH---hemoprotein reductase] + Oxygen <=> 11-Deoxycortisol + [Oxidized NADPH---hemoprotein reductase] + H2O (R03326, EC 1.14.14.16). Catalysed by steroid 21-monooxygenase: cyp21a2 (121946285).
3. 11-Deoxycortisol <=> Cortisol. 11-Deoxycortisol + 2 Reduced ferredoxin + Oxygen + 2 H+ <=> Cortisol + 2 Oxidized ferredoxin + H2O (R02843, EC 1.14.15.4). Catalysed by steroid 11beta-monooxygenase: cyp11c1 (121945728).
4. Cortisol <=> Cortisone. Cortisol + NADP+ <=> Cortisone + NADPH + H+ (R02836, EC 1.1.1.146). Catalysed by corticosteroid 11-beta-dehydrogenase isozyme 1: hsd11b1la (121941308).

Reaction sequence 51:
1. 3-Phospho-D-glycerate <=> 3-Phosphonooxypyruvate. 3-Phospho-D-glycerate + NAD+ <=> 3-Phosphonooxypyruvate + NADH + H+ (R01513, EC 1.1.1.95). Catalysed by D-3-phosphoglycerate dehydrogenase / 2-oxoglutarate reductase: phgdh (121949283).
2. 3-Phosphonooxypyruvate <=> O-Phospho-L-serine. O-Phospho-L-serine + 2-Oxoglutarate <=> 3-Phosphonooxypyruvate + L-Glutamate (R04173, EC 2.6.1.52). Catalysed by phosphoserine aminotransferase: psat1 (121944369).
3. O-Phospho-L-serine <=> L-Serine. O-Phospho-L-serine + H2O <=> L-Serine + Orthophosphate (R00582, EC 3.1.3.3). Catalysed by phosphoserine phosphatase: psph (121943286).

Reaction sequence 52:
1. L-Glutamate <=> 4-Aminobutanoate. L-Glutamate <=> 4-Aminobutanoate + CO2 (R00261, EC 4.1.1.15). Catalysed by glutamate decarboxylase: 121948939, gad3 (121950983), 121951506, gad2 (121960547).
2. 4-Aminobutanoate <=> Succinate semialdehyde. 4-Aminobutanoate + 2-Oxoglutarate <=> Succinate semialdehyde + L-Glutamate (R01648, EC 2.6.1.19). Catalysed by 4-aminobutyrate aminotransferase / (S)-3-amino-2-methylpropionate transaminase: abat (121956941).
3. Succinate semialdehyde <=> Succinate. Succinate semialdehyde + NAD+ + H2O <=> Succinate + NADH + H+ (R00713, EC 1.2.1.24). Catalysed by succinate-semialdehyde dehydrogenase: aldh5a1 (121945477).

Reaction sequence 53:
1. Dimethylallyl diphosphate + Isopentenyl diphosphate <=> Geranyl diphosphate. Dimethylallyl diphosphate + Isopentenyl diphosphate <=> Diphosphate + Geranyl diphosphate (R01658, EC 2.5.1.1). Catalysed by farnesyl diphosphate synthase: fdps (121945789); geranylgeranyl diphosphate synthase, type III: ggps1 (121954527).
2. Geranyl diphosphate + Isopentenyl diphosphate <=> trans,trans-Farnesyl diphosphate. Geranyl diphosphate + Isopentenyl diphosphate <=> Diphosphate + trans,trans-Farnesyl diphosphate (R02003, EC 2.5.1.10). Catalysed by farnesyl diphosphate synthase: fdps; geranylgeranyl diphosphate synthase, type III: ggps1.
3. trans,trans-Farnesyl diphosphate + Isopentenyl diphosphate <=> Geranylgeranyl diphosphate. trans,trans-Farnesyl diphosphate + Isopentenyl diphosphate <=> Diphosphate + Geranylgeranyl diphosphate (R02061, EC 2.5.1.29). Catalysed by geranylgeranyl diphosphate synthase, type III: ggps1.

Reaction sequence 54:
1. 1D-myo-Inositol 1,3,4-trisphosphate <=> 1D-myo-Inositol 1,3,4,6-tetrakisphosphate. ATP + 1D-myo-Inositol 1,3,4-trisphosphate <=> ADP + 1D-myo-Inositol 1,3,4,6-tetrakisphosphate (R03429, EC 2.7.1.159). Catalysed by inositol-1,3,4-trisphosphate 5/6-kinase / inositol-tetrakisphosphate 1-kinase: 121942983, itpk1b (121953725).
2. 1D-myo-Inositol 1,3,4,6-tetrakisphosphate <=> 1D-myo-Inositol 1,3,4,5,6-pentakisphosphate. ATP + 1D-myo-Inositol 1,3,4,6-tetrakisphosphate <=> ADP + 1D-myo-Inositol 1,3,4,5,6-pentakisphosphate (R03478, EC 2.7.1.140). Catalysed by inositol-polyphosphate multikinase: ipmkb (121958552).
3. 1D-myo-Inositol 1,3,4,5,6-pentakisphosphate <=> Phytic acid. Phytic acid + ADP <=> 1D-myo-Inositol 1,3,4,5,6-pentakisphosphate + ATP (R05202, EC 2.7.1.158). Catalysed by inositol-pentakisphosphate 2-kinase: ippk (121960145).

Reaction sequence 55:
1. (Gal)2 (GlcA)1 (Xyl)1 (Ser)1 <=> (Gal)2 (GalNAc)1 (GlcA)1 (Xyl)1 (Ser)1. UDP-N-acetyl-D-galactosamine + G00157 <=> UDP + G00158 (R05929, EC 2.4.1.174). Catalysed by chondroitin sulfate N-acetylgalactosaminyltransferase 1/2: 121944169, csgalnact2 (121954782), csgalnact1a (121959976).
2. (Gal)2 (GalNAc)1 (GlcA)1 (Xyl)1 (Ser)1 <=> (Gal)2 (GalNAc)1 (GlcA)2 (Xyl)1 (Ser)1. UDP-D-glucuronate + G00158 <=> UDP + G00159 (R05931, EC 2.4.1.226). Catalysed by chondroitin polymerizing factor: chpfa (121949228); chondroitin polymerizing factor 2: chpf2 (121960678); chondroitin sulfate synthase: 121963611.
3. (Gal)2 (GalNAc)1 (GlcA)2 (Xyl)1 (Ser)1 <=> (Gal)2 (GalNAc)2 (GlcA)2 (Xyl)1 (Ser)1. UDP-N-acetyl-D-galactosamine + G00159 <=> UDP + G00160 (R05932, EC 2.4.1.175). Catalysed by chondroitin polymerizing factor: chpfa; chondroitin sulfate synthase: 121963611.

Reaction sequence 56:
1. (Gal)2 (GlcA)1 (Xyl)1 (Ser)1 <=> (Gal)2 (GlcA)1 (GlcNAc)1 (Xyl)1 (Ser)1. UDP-N-acetyl-D-glucosamine + G00157 <=> UDP + G00162 (R05930, EC 2.4.1.223). Catalysed by alpha-1,4-N-acetylglucosaminyltransferase EXTL2: extl2 (121951875); alpha-1,4-N-acetylglucosaminyltransferase EXTL3: extl3 (121955766).
2. (Gal)2 (GlcA)1 (GlcNAc)1 (Xyl)1 (Ser)1 <=> (Gal)2 (GlcA)2 (GlcNAc)1 (Xyl)1 (Ser)1. UDP-D-glucuronate + G00162 <=> UDP + G00163 (R05935, EC 2.4.1.225). Catalysed by glucuronyl/N-acetylglucosaminyl transferase EXT1: ext1b (121958010); glucuronyl/N-acetylglucosaminyl transferase EXT2: ext2 (121960250).
3. (Gal)2 (GlcA)2 (GlcNAc)1 (Xyl)1 (Ser)1 <=> (Gal)2 (GlcA)2 (GlcNAc)2 (Xyl)1 (Ser)1. UDP-N-acetyl-D-glucosamine + G00163 <=> UDP + G00164 (R05936, EC 2.4.1.224). Catalysed by alpha-1,4-N-acetylglucosaminyltransferase EXTL3: extl3.

Reaction sequence 57:
1. Triacylglycerol <=> 1,2-Diacyl-sn-glycerol. Triacylglycerol + H2O <=> 1,2-Diacyl-sn-glycerol + Fatty acid (R02250, EC 3.1.1.3). Catalysed by bile salt-stimulated lipase: 121938274; patatin-like phospholipase domain-containing protein 3: pnpla3 (121961313); pancreatic lipase-related protein 1: 121954536; hepatic triacylglycerol lipase: lipca (121947597); endothelial lipase: lipg (121944319).
2. 1,2-Diacyl-sn-glycerol <=> 1-Acylglycerol. 1,2-Diacyl-sn-glycerol + H2O <=> 1-Acylglycerol + Fatty acid (R02687, EC 3.1.1.3). Catalysed by bile salt-stimulated lipase: 121938274; patatin-like phospholipase domain-containing protein 3: pnpla3; pancreatic lipase-related protein 1: 121954536; hepatic triacylglycerol lipase: lipca; endothelial lipase: lipg.
3. 1-Acylglycerol <=> Glycerol. 1-Acylglycerol + H2O <=> Glycerol + Fatty acid (R01351, EC 3.1.1.23). Catalysed by acylglycerol lipase: mgll (121947032); abhydrolase domain-containing protein 16A: abhd16a (121945277).

Reaction sequence 58:
1. Propanoyl-CoA <=> (S)-Methylmalonyl-CoA. ATP + Propanoyl-CoA + HCO3- <=> ADP + Orthophosphate + (S)-Methylmalonyl-CoA (R01859, EC 6.4.1.3). Catalysed by propionyl-CoA carboxylase alpha subunit: pcca (121954916); propionyl-CoA carboxylase beta subunit: pccb (121953513).
2. (S)-Methylmalonyl-CoA <=> (R)-Methylmalonyl-CoA. (R)-Methylmalonyl-CoA <=> (S)-Methylmalonyl-CoA (R02765, EC 5.1.99.1). Catalysed by methylmalonyl-CoA/ethylmalonyl-CoA epimerase: mcee (121948299).
3. (R)-Methylmalonyl-CoA <=> Succinyl-CoA (R00833, EC 5.4.99.2). Catalysed by methylmalonyl-CoA mutase: mmut (121955617).

Reaction sequence 59:
1. alpha-D-Glucose <=> alpha-D-Glucose 6-phosphate. Reaction R01786 (121942360, hk2, 121952734, 121953002, hk1, gck), as in step 1 of reaction sequence 6.
2. alpha-D-Glucose 6-phosphate <=> D-Glucose 1-phosphate. D-Glucose 1-phosphate <=> alpha-D-Glucose 6-phosphate (R00959, EC 5.4.2.2). Catalysed by phosphoglucomutase: pgm1 (121941306), 121951630; phosphoglucomutase / phosphopentomutase: pgm2 (121941965).
3. D-Glucose 1-phosphate <=> UDP-glucose. UTP + D-Glucose 1-phosphate <=> Diphosphate + UDP-glucose (R00289, EC 2.7.7.9). Catalysed by UTP--glucose-1-phosphate uridylyltransferase: 121938123, ugp2b (121954464).

Reaction sequence 60:
1. Choline <=> Betaine aldehyde. Choline + Acceptor <=> Betaine aldehyde + Reduced acceptor (R01025, EC 1.1.99.1). Catalysed by choline dehydrogenase: chdh (121946663).
2. Betaine aldehyde <=> Betaine. Betaine aldehyde + NAD+ + H2O <=> Betaine + NADH + 2 H+ (R02565, EC 1.2.1.8). Catalysed by aldehyde dehydrogenase family 7 member A1: aldh7a1 (121966268). Alternatively: Betaine aldehyde + NADP+ + H2O <=> Betaine + NADPH + 2 H+ (R02566, EC 1.2.1.8). Catalysed by aldehyde dehydrogenase family 7 member A1: aldh7a1.

Reaction sequence 61:
1. Lactosylceramide <=> GM3. CMP-N-acetylneuraminate + Lactosylceramide <=> CMP + GM3 (R05937, EC 2.4.3.9). Catalysed by lactosylceramide alpha-2,3-sialyltransferase (sialyltransferase 9): st3gal5 (121948416).
2. GM3 <=> GD3. CMP-N-acetylneuraminate + GM3 <=> CMP + GD3 (R05940, EC 2.4.3.8). Catalysed by alpha-N-acetylneuraminate alpha-2,8-sialyltransferase (sialyltransferase 8A): st8sia1 (121961498).
3. GD3 <=> GT3. CMP-N-acetylneuraminate + GD3 <=> CMP + GT3 (R05947, EC 2.4.3.8). Catalysed by alpha-N-acetyl-neuraminate alpha-2,8-sialyltransferase (sialyltransferase 8E): st8sia5 (121959717); alpha-N-acetylneuraminate alpha-2,8-sialyltransferase (sialyltransferase 8A): st8sia1.

Reaction sequence 62:
1. Choline <=> Choline phosphate. ATP + Choline <=> ADP + Choline phosphate (R01021, EC 2.7.1.32). Catalysed by choline/ethanolamine kinase: chka (121950189), chkb (121950564).
2. Choline phosphate <=> CDP-choline. CTP + Choline phosphate <=> Diphosphate + CDP-choline (R01890, EC 2.7.7.15). Catalysed by choline-phosphate cytidylyltransferase: pcyt1aa (121951444), pcyt1bb (121952557), pcyt1ba (121960421).
3. CDP-choline <=> Phosphatidylcholine. CDP-choline + 1,2-Diacyl-sn-glycerol <=> CMP + Phosphatidylcholine (R01321, EC 2.7.8.2). Catalysed by diacylglycerol cholinephosphotransferase: chpt1 (121939199), chpt1 (121961578); choline/ethanolamine phosphotransferase: cept1b (121960020).

Reaction sequence 63:
1. Phosphatidylethanolamine <=> Phosphatidyl-N-methylethanolamine. S-Adenosyl-L-methionine + Phosphatidylethanolamine <=> S-Adenosyl-L-homocysteine + Phosphatidyl-N-methylethanolamine (R02056, EC 2.1.1.17). Catalysed by phosphatidylethanolamine/phosphatidyl-N-methylethanolamine N-methyltransferase: pemt (121958811).
2. Phosphatidyl-N-methylethanolamine <=> Phosphatidyl-N-dimethylethanolamine. S-Adenosyl-L-methionine + Phosphatidyl-N-methylethanolamine <=> S-Adenosyl-L-homocysteine + Phosphatidyl-N-dimethylethanolamine (R03424, EC 2.1.1.71). Catalysed by phosphatidylethanolamine/phosphatidyl-N-methylethanolamine N-methyltransferase: pemt.
3. Phosphatidyl-N-dimethylethanolamine <=> Phosphatidylcholine. S-Adenosyl-L-methionine + Phosphatidyl-N-dimethylethanolamine <=> S-Adenosyl-L-homocysteine + Phosphatidylcholine (R01320, EC 2.1.1.71). Catalysed by phosphatidylethanolamine/phosphatidyl-N-methylethanolamine N-methyltransferase: pemt.

Reaction sequence 64:
1. Ethanolamine <=> Ethanolamine phosphate. ATP + Ethanolamine <=> ADP + Ethanolamine phosphate (R01468, EC 2.7.1.82). Catalysed by ethanolamine kinase: 121950465, etnk2 (121954634), etnk1 (121961305); choline/ethanolamine kinase: chka, chkb.
2. Ethanolamine phosphate <=> CDP-ethanolamine. CTP + Ethanolamine phosphate <=> Diphosphate + CDP-ethanolamine (R02038, EC 2.7.7.14). Catalysed by ethanolamine-phosphate cytidylyltransferase: pcyt2 (121942540), 121956772.
3. CDP-ethanolamine <=> Phosphatidylethanolamine. CDP-ethanolamine + 1,2-Diacyl-sn-glycerol <=> CMP + Phosphatidylethanolamine (R02057, EC 2.7.8.1). Catalysed by ethanolaminephosphotransferase: selenoi (121955949); choline/ethanolamine phosphotransferase: cept1b.

Reaction sequence 65 (genes listed for only part of it):
1. D-Glucose 1-phosphate <=> UDP-glucose. Reaction R00289 (121938123, ugp2b), as in step 3 of reaction sequence 59.
2. UDP-glucose <=> Amylose. UDP-glucose + Amylose <=> UDP + Amylose (R00292, EC 2.4.1.11). Catalysed by glycogen synthase: gys1 (121956563), gys2 (121961081), 121963629; glycogenin: 121954056, 121960918.
3. From the substrate of step 1: D-Glucose 1-phosphate <=> ADP-glucose. Reaction R00948. No gene is listed for this step.
4. ADP-glucose <=> Amylose. Reaction R02421. No gene is listed for this step.
5. Amylose <=> Starch (R02110, EC 2.4.1.18). Catalysed by 1,4-alpha-glucan branching enzyme: gbe1b (121943341).

Reaction sequence 66:
1. Octanoyl-[acp] <=> [Glycine cleavage system H]-N6-octanoyl-L-lysine. Octanoyl-[acp] + Glycine cleavage system H <=> [Glycine cleavage system H]-N6-octanoyl-L-lysine + Acyl-carrier protein (R12428, EC 2.3.1.181). Catalysed by lipoyl(octanoyl) transferase 2: lipt2 (121964418).
2. [Glycine cleavage system H]-N6-octanoyl-L-lysine <=> Dihydrolipoylprotein. [Glycine cleavage system H]-N6-octanoyl-L-lysine + [Fe-S] cluster scaffold protein carrying a [4Fe-4S]2+ cluster + 2 S-Adenosyl-L-methionine + 2 Reduced [2Fe-2S] ferredoxin + 8 H+ <=> Dihydrolipoylprotein + [Fe-S] cluster scaffold protein + 2 Hydrogen sulfide + 4 Fe2+ + 2 L-Methionine + 2 5'-Deoxyadenosine + 2 Oxidized [2Fe-2S] ferredoxin (R12424, EC 2.8.1.8). Catalysed by lipoyl synthase: lias (121942155).
3. Dihydrolipoylprotein <=> Enzyme N6-(dihydrolipoyl)lysine. Dihydrolipoylprotein + Lipoyl-carrier protein E2 <=> Glycine cleavage system H + Enzyme N6-(dihydrolipoyl)lysine (R12432, EC 2.3.1.204). Catalysed by lipoyltransferase 1: lipt1 (121938378).

Reaction sequence 67:
1. Betaine <=> N,N-Dimethylglycine. Betaine + L-Homocysteine <=> N,N-Dimethylglycine + L-Methionine (R02821, EC 2.1.1.5). Catalysed by betaine-homocysteine S-methyltransferase: 121944080, 121944246, 121944247, 121944389.
2. N,N-Dimethylglycine <=> Sarcosine. N,N-Dimethylglycine + Tetrahydrofolate + Electron-transferring flavoprotein <=> Sarcosine + 5,10-Methylenetetrahydrofolate + Reduced electron-transferring flavoprotein (R01565, EC 1.5.8.4). Catalysed by dimethylglycine dehydrogenase: dmgdh (121960316).
3. Sarcosine <=> Glycine. Sarcosine + Tetrahydrofolate + Electron-transferring flavoprotein <=> Glycine + 5,10-Methylenetetrahydrofolate + Reduced electron-transferring flavoprotein (R00611, EC 1.5.8.3). Catalysed by sarcosine dehydrogenase: sardh (121959519).

Reaction sequence 68 (genes listed for only part of it):
1. C22970 <=> C22971. C22970 + H2O <=> C22971 + Hexadecanoic acid (R13398, EC 3.-.-.-). Catalysed by GPI inositol-deacylase: pgap1 (121948635).
2. C22971 <=> C22963. C22971 + H2O <=> C22963 + Ethanolamine phosphate (R13399, EC 3.1.-.-). Catalysed by ethanolamine phosphate phosphodiesterase: mppe1 (121951480).
3. C22963 <=> C22964. C22963 + H2O <=> C22964 + Unsaturated fatty acid (R13394, EC 3.1.1.-). Catalysed by post-GPI attachment to proteins factor 3: pgap3 (121959170).
4. C22964 <=> C22965. Reaction R13396. No gene is listed for this step.

Reaction sequence 69:
1. D-Mannose <=> D-Mannose 6-phosphate. ATP + D-Mannose <=> ADP + D-Mannose 6-phosphate (R01326, EC 2.7.1.1). Catalysed by hexokinase: 121942360, hk2, 121952734, 121953002, hk1.
2. D-Mannose 6-phosphate <=> D-Mannose 1-phosphate (R01818, EC 5.4.2.8). Catalysed by phosphomannomutase: pmm2 (121941531), pmm1 (121957184).
3. D-Mannose 1-phosphate <=> GDP-mannose. GTP + D-Mannose 1-phosphate <=> Diphosphate + GDP-mannose (R00885, EC 2.7.7.13). Catalysed by mannose-1-phosphate guanylyltransferase: gmppaa (121949396), gmppb (121960303).

Reaction sequence 70:
1. N-Acylsphingosine <=> Glucosylceramide. UDP-glucose + N-Acylsphingosine <=> UDP + Glucosylceramide (R01497, EC 2.4.1.80). Catalysed by ceramide glucosyltransferase: ugcg (121964068).
2. Glucosylceramide <=> Lactosylceramide. Glucosylceramide + UDP-alpha-D-galactose <=> Lactosylceramide + UDP (R03354, EC 2.4.1.274). Catalysed by beta-1,4-galactosyltransferase 6: b4galt6 (121965841); beta-1,4-galactosyltransferase 5: b4galt5 (121946794).

Reaction sequence 71 (genes listed for only part of it):
1. L-Arginine <=> Guanidinoacetate. Reaction R00565. No gene is listed for this step.
2. Guanidinoacetate <=> Creatine. S-Adenosyl-L-methionine + Guanidinoacetate <=> S-Adenosyl-L-homocysteine + Creatine (R01883, EC 2.1.1.2). Catalysed by guanidinoacetate N-methyltransferase: gamt (121941105).
3. Creatine <=> Phosphocreatine. ATP + Creatine <=> ADP + Phosphocreatine (R01881, EC 2.7.3.2). Catalysed by creatine kinase: 121944240, ckmt1 (121950298), ckba (121953341), ckmt2a (121959738); creatine kinase M-type: 121942137, ckmb (121942904), ckma (121952649).
4. Phosphocreatine <=> Creatinine. Phosphocreatine <=> Creatinine + Orthophosphate (R07420). Non-enzymatic.

Reaction sequence 72:
1. L-Glutamate <=> gamma-L-Glutamyl-L-cysteine. ATP + L-Glutamate + L-Cysteine <=> ADP + Orthophosphate + gamma-L-Glutamyl-L-cysteine (R00894, EC 6.3.2.2). Catalysed by glutamate---cysteine ligase catalytic subunit: gclc (121954449); glutamate---cysteine ligase regulatory subunit: gclm (121964028).
2. gamma-L-Glutamyl-L-cysteine <=> Glutathione. ATP + gamma-L-Glutamyl-L-cysteine + Glycine <=> ADP + Orthophosphate + Glutathione (R00497, EC 6.3.2.3). Catalysed by glutathione synthase: gss (121946610), 121947025.

Reaction sequence 73:
1. 7-Dehydrocholesterol <=> Vitamin D3. 7-Dehydrocholesterol + hn <=> Vitamin D3 (R03311). Non-enzymatic.
2. Vitamin D3 <=> Calcidiol. Calcidiol + [Oxidized NADPH---hemoprotein reductase] + H2O <=> Vitamin D3 + [Reduced NADPH---hemoprotein reductase] + Oxygen (R03611, EC 1.14.14.24). Catalysed by vitamin D 25-hydroxylase: cyp2r1 (121944915).
3. Calcidiol <=> Calcitriol. Calcidiol + 2 Reduced adrenal ferredoxin + 2 H+ + Oxygen <=> Calcitriol + Oxidized adrenal ferredoxin + H2O (R03610, EC 1.14.15.18). Catalysed by calcidiol 1-monooxygenase (25-hydroxyvitamin D3 1alpha-hydroxylase): cyp27b1 (121956007).

Reaction sequence 74:
1. Sphingosine <=> Sphingosine 1-phosphate. Sphingosine + ATP <=> Sphingosine 1-phosphate + ADP (R01926, EC 2.7.1.91). Catalysed by sphingosine kinase: 121942104, sphk2 (121945784), sphk1 (121957167).
2. Sphingosine 1-phosphate <=> Ethanolamine phosphate. Sphingosine 1-phosphate <=> Ethanolamine phosphate + Hexadecenal (R06516, EC 4.1.2.27). Catalysed by sphinganine-1-phosphate aldolase: sgpl1 (121954553).

Reaction sequence 75:
1. Lactosylceramide <=> Lc3Cer. UDP-N-acetyl-D-glucosamine + Lactosylceramide <=> UDP + Lc3Cer (R05971, EC 2.4.1.206). Catalysed by beta-1,3-N-acetylglucosaminyltransferase 5: b3gnt5b (121951648), b3gnt5a (121962675).
2. Lc3Cer <=> Lc4Cer. UDP-D-galactose + Lc3Cer <=> UDP + Lc4Cer (R06006, EC 2.4.1.86). Catalysed by beta-1,3-galactosyltransferase 1: b3galt1b (121949521), 121962812.

Reaction sequence 76:
1. Starch <=> D-Glucose 1-phosphate. Starch + Orthophosphate <=> Amylose + D-Glucose 1-phosphate (R02111, EC 2.4.1.1). Catalysed by glycogen phosphorylase: pygma (121952781), pygl (121954058), 121961994; glycogen debranching enzyme: agla (121951216).
2. D-Glucose 1-phosphate <=> D-Glucose 6-phosphate (R08639, EC 5.4.2.2). Catalysed by phosphoglucomutase: pgm1, 121951630.

Reaction sequence 77:
1. GDP-mannose <=> GDP-4-dehydro-6-deoxy-D-mannose. GDP-mannose <=> GDP-4-dehydro-6-deoxy-D-mannose + H2O (R00888, EC 4.2.1.47). Catalysed by GDPmannose 4,6-dehydratase: gmds (121961989).
2. GDP-4-dehydro-6-deoxy-D-mannose <=> GDP-L-fucose. GDP-L-fucose + NADP+ <=> GDP-4-dehydro-6-deoxy-D-mannose + NADPH + H+ (R05692, EC 1.1.1.271). Catalysed by GDP-L-fucose synthase: 121940054, 121956450.

Reaction sequence 78 (genes listed for only part of it):
1. Cholesterol <=> 7alpha-Hydroxycholesterol. Cholesterol + Oxygen + [Reduced NADPH---hemoprotein reductase] <=> 7alpha-Hydroxycholesterol + [Oxidized NADPH---hemoprotein reductase] + H2O (R01463, EC 1.14.14.23). Catalysed by cholesterol 7alpha-monooxygenase: cyp7a1 (121951402).
2. 7alpha-Hydroxycholesterol <=> 7alpha-Hydroxycholest-4-en-3-one. 7alpha-Hydroxycholesterol + NAD+ <=> 7alpha-Hydroxycholest-4-en-3-one + NADH + H+ (R04263, EC 1.1.1.181). Catalysed by cholest-5-ene-3beta,7alpha-diol 3beta-dehydrogenase: hsd3b7 (121957203).
3. 7alpha-Hydroxycholest-4-en-3-one <=> 4-Cholesten-7alpha,12alpha-diol-3-one. Reaction R04826. No gene is listed for this step.
4. 4-Cholesten-7alpha,12alpha-diol-3-one <=> 7alpha,12alpha-Dihydroxy-5beta-cholestan-3-one. 7alpha,12alpha-Dihydroxy-5beta-cholestan-3-one + NADP+ <=> 4-Cholesten-7alpha,12alpha-diol-3-one + NADPH + H+ (R04823, EC 1.3.1.3). Catalysed by 3-oxo-5-beta-steroid 4-dehydrogenase: 121950382.
5. 7alpha,12alpha-Dihydroxy-5beta-cholestan-3-one <=> 3alpha,7alpha,12alpha-Trihydroxy-5beta-cholestane. Reaction R04824 or R04825. No gene is listed for this step.
6. 3alpha,7alpha,12alpha-Trihydroxy-5beta-cholestane <=> 3alpha,7alpha,12alpha,26-Tetrahydroxy-5beta-cholestane. 3alpha,7alpha,12alpha-Trihydroxy-5beta-cholestane + Oxygen + 2 H+ + 2 Reduced adrenal ferredoxin <=> 3alpha,7alpha,12alpha,26-Tetrahydroxy-5beta-cholestane + H2O + 2 Oxidized adrenal ferredoxin (R04807, EC 1.14.15.15). Catalysed by cholestanetriol 26-monooxygenase: cyp27a3 (121949258), cyp27a1.1 (121949317), cyp27a2 (121962951).
7. 3alpha,7alpha,12alpha,26-Tetrahydroxy-5beta-cholestane <=> 3alpha,7alpha,12alpha-Trihydroxy-5beta-cholestan-26-al (R08759, EC 1.14.15.15). Catalysed by cholestanetriol 26-monooxygenase: cyp27a3, cyp27a1.1, cyp27a2.
8. 3alpha,7alpha,12alpha-Trihydroxy-5beta-cholestan-26-al <=> 3alpha,7alpha,12alpha-Trihydroxy-5beta-cholestanoate. 3alpha,7alpha,12alpha-Trihydroxy-5beta-cholestan-26-al + Oxygen + 2 H+ + 2 Reduced adrenal ferredoxin <=> 3alpha,7alpha,12alpha-Trihydroxy-5beta-cholestanoate + H2O + 2 Oxidized adrenal ferredoxin (R08761, EC 1.14.15.15). Catalysed by cholestanetriol 26-monooxygenase: cyp27a3, cyp27a1.1, cyp27a2.
9. 3alpha,7alpha,12alpha-Trihydroxy-5beta-cholestanoate <=> (25R)-3alpha,7alpha,12alpha-Trihydroxy-5beta-cholestan-26-oyl-CoA. Reaction R08733. No gene is listed for this step.
10. (25R)-3alpha,7alpha,12alpha-Trihydroxy-5beta-cholestan-26-oyl-CoA <=> (25S)-3alpha,7alpha,12alpha-Trihydroxy-5beta-cholestan-26-oyl-CoA (R08734, EC 5.1.99.4). Catalysed by alpha-methylacyl-CoA racemase: amacr (121959835).
11. (25S)-3alpha,7alpha,12alpha-Trihydroxy-5beta-cholestan-26-oyl-CoA <=> (24E)-3alpha,7alpha,12alpha-Trihydroxy-5beta-cholest-24-enoyl-CoA. Reaction R08735. No gene is listed for this step.
12. (24E)-3alpha,7alpha,12alpha-Trihydroxy-5beta-cholest-24-enoyl-CoA <=> (24R,25R)-3alpha,7alpha,12alpha,24-Tetrahydroxy-5beta-cholestanoyl-CoA. (24R,25R)-3alpha,7alpha,12alpha,24-Tetrahydroxy-5beta-cholestanoyl-CoA <=> (24E)-3alpha,7alpha,12alpha-Trihydroxy-5beta-cholest-24-enoyl-CoA + H2O (R04813, EC 4.2.1.107). Catalysed by (3R)-3-hydroxyacyl-CoA dehydrogenase / 3a,7a,12a-trihydroxy-5b-cholest-24-enoyl-CoA hydratase / enoyl-CoA hydratase 2: hsd17b4.
13. (24R,25R)-3alpha,7alpha,12alpha,24-Tetrahydroxy-5beta-cholestanoyl-CoA <=> 3alpha,7alpha,12alpha-Trihydroxy-5beta-24-oxocholestanoyl-CoA. (24R,25R)-3alpha,7alpha,12alpha,24-Tetrahydroxy-5beta-cholestanoyl-CoA + NAD+ <=> 3alpha,7alpha,12alpha-Trihydroxy-5beta-24-oxocholestanoyl-CoA + NADH + H+ (R04812, EC 1.1.1.-). Catalysed by (3R)-3-hydroxyacyl-CoA dehydrogenase / 3a,7a,12a-trihydroxy-5b-cholest-24-enoyl-CoA hydratase / enoyl-CoA hydratase 2: hsd17b4.
14. 3alpha,7alpha,12alpha-Trihydroxy-5beta-24-oxocholestanoyl-CoA <=> Choloyl-CoA. Propanoyl-CoA + Choloyl-CoA <=> CoA + 3alpha,7alpha,12alpha-Trihydroxy-5beta-24-oxocholestanoyl-CoA (R03719, EC 2.3.1.176). Catalysed by sterol carrier protein 2: scp2a.
15. Choloyl-CoA <=> Cholic acid. Choloyl-CoA + H2O <=> Cholic acid + CoA (R07296, EC 3.1.2.27). Catalysed by bile acid-CoA:amino acid N-acyltransferase: 121953471, 121953523; acyl-CoA thioesterase 8: acot8 (121950338).
16. From the product of step 2: 7alpha-Hydroxycholest-4-en-3-one <=> 7alpha-Hydroxy-5beta-cholestan-3-one. 7alpha-Hydroxy-5beta-cholestan-3-one + NADP+ <=> 7alpha-Hydroxycholest-4-en-3-one + NADPH + H+ (R04817, EC 1.3.1.3). Catalysed by 3-oxo-5-beta-steroid 4-dehydrogenase: 121950382.
17. 7alpha-Hydroxy-5beta-cholestan-3-one <=> 3alpha,7alpha-Dihydroxy-5beta-cholestane. Reaction R04818 or R04819. No gene is listed for this step.
18. 3alpha,7alpha-Dihydroxy-5beta-cholestane <=> 3alpha,7alpha,26-Trihydroxy-5beta-cholestane. 3alpha,7alpha-Dihydroxy-5beta-cholestane + Oxygen + 2 H+ + 2 Reduced adrenal ferredoxin <=> 3alpha,7alpha,26-Trihydroxy-5beta-cholestane + H2O + 2 Oxidized adrenal ferredoxin (R04806, EC 1.14.15.15). Catalysed by cholestanetriol 26-monooxygenase: cyp27a3, cyp27a1.1, cyp27a2.
19. 3alpha,7alpha,26-Trihydroxy-5beta-cholestane <=> 3alpha,7alpha-Dihydroxy-5beta-cholestan-26-al (R08758, EC 1.14.15.15). Catalysed by cholestanetriol 26-monooxygenase: cyp27a3, cyp27a1.1, cyp27a2.
20. 3alpha,7alpha-Dihydroxy-5beta-cholestan-26-al <=> 3alpha,7alpha-Dihydroxy-5beta-cholestanate. 3alpha,7alpha-Dihydroxy-5beta-cholestan-26-al + Oxygen + 2 H+ + 2 Reduced adrenal ferredoxin <=> 3alpha,7alpha-Dihydroxy-5beta-cholestanate + H2O + 2 Oxidized adrenal ferredoxin (R08760, EC 1.14.15.15). Catalysed by cholestanetriol 26-monooxygenase: cyp27a3, cyp27a1.1, cyp27a2.
21. 3alpha,7alpha-Dihydroxy-5beta-cholestanate <=> (25R)-3alpha,7alpha-Dihydroxy-5beta-cholestanoyl-CoA. Reaction R08738. No gene is listed for this step.
22. (25R)-3alpha,7alpha-Dihydroxy-5beta-cholestanoyl-CoA <=> (25S)-3alpha,7alpha-Dihydroxy-5beta-cholestanoyl-CoA (R08739, EC 5.1.99.4). Catalysed by alpha-methylacyl-CoA racemase: amacr.
23. (25S)-3alpha,7alpha-Dihydroxy-5beta-cholestanoyl-CoA <=> (24E)-3alpha,7alpha-Dihydroxy-5beta-cholest-24-enoyl-CoA. Reaction R08740. No gene is listed for this step.
24. (24E)-3alpha,7alpha-Dihydroxy-5beta-cholest-24-enoyl-CoA <=> (24R,25R)-3alpha,7alpha,24-Trihydroxy-5beta-cholestanoyl-CoA. (24E)-3alpha,7alpha-Dihydroxy-5beta-cholest-24-enoyl-CoA + H2O <=> (24R,25R)-3alpha,7alpha,24-Trihydroxy-5beta-cholestanoyl-CoA (R04809, EC 4.2.1.107). Catalysed by (3R)-3-hydroxyacyl-CoA dehydrogenase / 3a,7a,12a-trihydroxy-5b-cholest-24-enoyl-CoA hydratase / enoyl-CoA hydratase 2: hsd17b4.
25. (24R,25R)-3alpha,7alpha,24-Trihydroxy-5beta-cholestanoyl-CoA <=> 3alpha,7alpha-Dihydroxy-5beta-24-oxocholestanoyl-CoA. (24R,25R)-3alpha,7alpha,24-Trihydroxy-5beta-cholestanoyl-CoA + NAD+ <=> 3alpha,7alpha-Dihydroxy-5beta-24-oxocholestanoyl-CoA + NADH + H+ (R04810, EC 1.1.1.-). Catalysed by (3R)-3-hydroxyacyl-CoA dehydrogenase / 3a,7a,12a-trihydroxy-5b-cholest-24-enoyl-CoA hydratase / enoyl-CoA hydratase 2: hsd17b4.
26. 3alpha,7alpha-Dihydroxy-5beta-24-oxocholestanoyl-CoA <=> Chenodeoxycholoyl-CoA. Propanoyl-CoA + Chenodeoxycholoyl-CoA <=> CoA + 3alpha,7alpha-Dihydroxy-5beta-24-oxocholestanoyl-CoA (R04811, EC 2.3.1.176). Catalysed by sterol carrier protein 2: scp2a.

Name of this pathway: Metabolic pathways - Plectropomus leopardus (leopard coralgrouper)
KEGG pathway plep01100
